Organism: Weissella confusa LBAE C39-2
Category: Metabolite Pathway / Metabolic
Propagated by homology from SMP0002042

Summary
The biosynthesis of thiamin begins with a PRPP being degraded by reacting with a water molecule and an L-glutamine through a amidophosphoribosyl transferase resulting in the release of an L-glutamate, a diphosphate and a 5-phospho-beta-d-ribosylamine(PRA). The latter compound, PRA, is further degrade through a phosphoribosylamine glycine ligase by reacting with a glycine and an ATP. This reaction results in the release of a hydrogen ion, an ADP, a phosphate and a N1-(5-phospho-beta-d-ribosyl)glycinamide(GAR). GAR can be metabolized by two different phosphoribosylglycinamide formyltransferase. GAR reacts with a N10-formyl tetrahydrofolate, in this case 10-formyl-tetrahydrofolate mono-L-glutamate, through a phosphoribosylglycinamide formyltransferase 1 resulting in the release of a hydroge ion, a tetrahydrofolate and a N2-formyl-N1-(5-phospho-Beta-D-ribosyl)glycinamide(FGAR). On the other hand, GAR can react with a formate and an ATP molecule through a phosphoribosylglycinamide formyltransferase 2 resulting in a release of a ADP, a phosphate, a hydrogen ion and a FGAR. The FGAR compound gets degraded by interacting with a water molecule, an L-glutamine and an ATP molecule thorugh a phosphoribosylformylglycinamide synthase resulting in the release of a L-glutamate, a phosphate, an ADP molecule, a hydrogen ion and a 2-(formamido)-N1-(5-phopho-Beta-D-ribosyl)acetamidine (FGAM). This compound is further degraded by reacting with an ATP molecule through a phosphoribosylformylglycinamide cyclo-ligase resulting in the release of a phosphate, an ADP, a hydrogen ion and a 5-amino-1-(5-phospho-beta-d-ribosyl)imidazole (AIR). The AIR molecule is degraded by reacting with a S-adenosyl-L-methionine through a HMP-P synthase resulting in the release of 3 hydrogen ions, a carbon monoxide, a formate molecule, L-methionine, 5'-deoxyadenosine and 4- amino-2-methyl-5-phophomethylpyrimidine (HMP-P). This resulting compound is phosphorylated thorugh a ATP driven phosphohydroxymethylpyrimidine kinase resulting in the release of an ADP and 4-amino-2-methyl-5-diphosphomethylpyrimidine (HMP-PP). The resulting compound interacts with a thiazole tautomer and 2 hydrogen ion through a Thiamine phosphate synthase resulting in the release of a pyrophosphate, a carbon dioxide molecule and Thiamin phosphate. This compound is phosphorylated through an ATP driven thiamin monophosphate kinase resulting in a release of an ADP and a thiamin diphosphate.

Pathway: Thiamine Pyrophosphate Biosynthesis (SMP0472028)